One subsystem of blankName (saracardoso/Metabolic_Models), a genome-scale metabolic model of Homo sapiens: 21 reactions and 29 genes.

1. MAR04130, EC 2.7.1.6
   ATP + galactose -> ADP + alpha-D-galactose-1-phosphate + H+  (cytosol)
   Genes: GALK1 or GALK2
   MetaNetX MNXR99985

2. MAR04131, EC 2.7.7.12
   glucose-1-phosphate + UDP-galactose <-> alpha-D-galactose-1-phosphate + UDP-glucose  (cytosol)
   Genes: GALT
   KEGG R00955; MetaNetX MNXR105090

3. MAR08767, EC 2.7.7.12
   alpha-D-galactose-1-phosphate + H+ + UTP -> PPi + UDP-galactose  (cytosol)
   Genes: GALT
   KEGG R00502; MetaNetX MNXR100027

4. MAR04128, EC 5.1.3.2
   UDP-galactose <-> UDP-glucose  (cytosol)
   Genes: GALE
   Evidence: PMID 191453, 845161
   KEGG R00291; MetaNetX MNXR105057

5. MAR04132, EC 2.7.7.12
   galactose-1-phosphate + UDP-glucose -> glucose-1-phosphate + UDP-galactose  (cytosol)
   Genes: GALT
   Evidence: PMID 10993714
   KEGG R00955; MetaNetX MNXR105090

6. MAR03944, EC 2.7.7.9
   glucose-1-phosphate + H+ + UTP -> PPi + UDP-glucose  (cytosol)
   Genes: UGP2
   Evidence: PMID 223665, 4433565, 4436332, 6318818, 6320876, 8612650
   KEGG R00289; MetaNetX MNXR100022

7. MAR04303, EC 3.2.1.10, 3.2.1.20, 3.2.1.48
   H2O + sucrose -> fructose + glucose  (extracellular)
   Genes: SI or GAA or GANC or MGAM
   Evidence: PMID 12055199
   KEGG R00801; MetaNetX MNXR104638

8. MAR04832, EC 3.2.1.23
   3-keto-beta-D-galactose + glucose -> 3-ketolactose + H2O  (extracellular)
   Genes: LCT and GLB1L and GLB1 and TMPPE
   Evidence: PMID 3109378
   KEGG R04783; MetaNetX MNXR105374, MNXR109113 Closed in the default model.

9. MAR04831, EC 1.1.99.13
   lactose + NAD+ <-> 3-ketolactose + H+ + NADH  (extracellular)
   KEGG R01680; MetaNetX MNXR107115

10. MAR04414, EC 2.7.1.6
   ATP + galactose -> ADP + galactose-1-phosphate + H+  (cytosol)
   Genes: GALK1 or GALK2 or FAM227B
   Evidence: PMID 8908517
   KEGG R01092; MetaNetX MNXR99985

11. MAR04415, EC 3.2.1.23, 3.2.1.108
   H2O + lactose -> galactose + glucose  (extracellular)
   Genes: LCT and GLB1L and GLB1 and TMPPE
   Evidence: PMID 6786877
   KEGG R01100; MetaNetX MNXR101000 Closed in the default model.

12. MAR04416, EC 3.2.1.22, 3.2.1.23
   galactosylglycerol + H2O -> galactose + glycerol  (extracellular)
   Genes: GLA or GLB1 or RPL36A
   Evidence: PMID 3569296
   KEGG R01104; MetaNetX MNXR100115

13. MAR07674, EC 2.4.1.22
   glucose + UDP-galactose -> H+ + lactose + UDP  (Golgi apparatus)
   Genes: B4GALT1 or B4GALT2 or LALBA
   KEGG R00503; MetaNetX MNXR105080

14. MAR08761, EC 2.7.1.3
   ATP + D-tagatose -> ADP + D-tagatose-6-phosphate + H+  (cytosol)
   Genes: KHK
   KEGG R02927; MetaNetX MNXR100938

15. MAR04774, EC 2.7.1.11
   CDP + H+ + tagatose-1,6-bisphosphate <-> CTP + D-tagatose-6-phosphate  (cytosol)
   Genes: PFKP or PFKL or PFKM
   Evidence: PMID 131802, 1810251, 193556, 2987258, 6091737
   KEGG R03237; MetaNetX MNXR105355, MNXR108039

16. MAR04775, EC 2.7.1.11
   D-tagatose-6-phosphate + ITP <-> H+ + IDP + tagatose-1,6-bisphosphate  (cytosol)
   Genes: PFKP or PFKL or PFKM
   Evidence: PMID 131802, 1810251
   KEGG R03239; MetaNetX MNXR105356, MNXR108041

17. MAR08762, EC 4.1.2.13
   D-tagatose-6-phosphate <-> DHAP + glyceraldehyde  (cytosol)
   Genes: ALDOC or ALDOB or ALDOA or LOC112694756
   MetaNetX MNXR99466

18. D-Tagatose 1-Phosphate D-Glyceraldehyde-3-Phosphate-Lyase, EC 4.1.2.13
   D-Tagatose 1-Phosphate <-> DHAP + glyceraldehyde  (cytosol)
   Genes: ALDOB
   Evidence: PMID 2996495, 6284103, 6298387
   MetaNetX MNXR99463

19. MAR08764, EC 3.2.1.108
   H2O + lactose -> galactose + glucose  (lysosome)
   Genes: LCT
   KEGG R06114; MetaNetX MNXR101000 Closed in the default model.

20. MAR08766, EC 1.1.1.21
   galactose + H+ + NADPH <-> galactitol + NADP+  (cytosol)
   Genes: AKR1B1 or AKR1B10
   KEGG R01095; MetaNetX MNXR100012

21. Ketohexokinase (D-Tagatose), EC 2.7.1.3
   ATP + D-tagatose -> ADP + H+ + D-Tagatose 1-Phosphate  (cytosol)
   Genes: KHK
   Evidence: PMID 2996495, 6284103, 6298387
   MetaNetX MNXR100938

Subsystem: Galactose metabolism